AGORA2 Bacillus cereus H3081 97: Fatty acid oxidation
Organism: Bacillus cereus H3081 97
15 reactions and 24 genes.

1. acetyl-CoA C-acyltransferase (butanoyl-CoA) (r) (ACACT2r), EC 2.3.1.16
   Acetyl-CoA + Butanoyl-CoA <=> 3-Oxohexanoyl-CoA + CoA  (cytosol)
   Genes: BCH308197_RS12650 or (BCH308197_RS13830 or BCH308197_RS15030 or BCH308197_RS20465) or (WP_001077965.1 or WP_012644729.1 or BCH308197_RS20465 or BCH308197_RS15030 or WP_001206325.1 or BCH308197_RS13830 or WP_000552083.1)

2. acetyl-CoA C-acyltransferase (hexanoyl-CoA) (r) (ACACT3r), EC 2.3.1.16
   Acetyl-CoA + Hexanoyl-CoA (n-C6:0CoA) <=> 3-Oxooctanoyl-CoA + CoA  (cytosol)
   Genes: BCH308197_RS12650 or (BCH308197_RS15030 or BCH308197_RS20465 or BCH308197_RS13830)

3. acetyl-CoA C-acyltransferase (octanoyl-CoA) (r) (ACACT4r), EC 2.3.1.16
   Acetyl-CoA + Octanoyl-CoA (n-C8:0CoA) <=> 3-Oxodecanoyl-CoA + CoA  (cytosol)
   Genes: BCH308197_RS12650 or (BCH308197_RS15030 or BCH308197_RS20465 or BCH308197_RS13830)

4. acetyl-CoA C-acyltransferase (decanoyl-CoA) (r) (ACACT5r), EC 2.3.1.16
   Acetyl-CoA + Decanoyl-CoA (n-C10:0CoA) <=> 3-Oxododecanoyl-CoA + CoA  (cytosol)
   Genes: BCH308197_RS12650 or (BCH308197_RS20465 or BCH308197_RS15030 or BCH308197_RS13830)

5. acetyl-CoA C-acyltransferase (dodecanoyl-CoA) (r) (ACACT6r), EC 2.3.1.16
   Acetyl-CoA + Dodecanoyl-CoA (n-C12:0CoA) <=> 3-Oxotetradecanoyl-CoA + CoA  (cytosol)
   Genes: BCH308197_RS12650 or (BCH308197_RS15030 or BCH308197_RS20465 or BCH308197_RS13830)

6. acetyl-CoA C-acyltransferase (tetradecanoyl-CoA) (r) (ACACT7r), EC 2.3.1.16
   Acetyl-CoA + Tetradecanoyl-CoA (n-C14:0CoA) <=> 3-oxopalmitoyl-CoA(4-) + CoA  (cytosol)
   Genes: BCH308197_RS12650 or (BCH308197_RS15030 or BCH308197_RS20465 or BCH308197_RS13830)

7. O-Acylcarnitine acylhydrolase (ACAH)
   H2O + O-Acylcarnitine <=> R total + L-Carnitine + H+  (cytosol)
   Genes: BCH308197_RS09605

8. Acetyl Coenzyme A Carboxylase (ACCOAC), EC 6.4.1.2
   Acetyl-CoA + ATP + Bicarbonate => ADP + H+ + Malonyl-CoA + phosphate  (cytosol)
   Genes: WP_000486740.1 or (BCH308197_RS04230 or BCH308197_RS04670)

9. Malonyl Coenzyme A-Acp Transacylase (MCOATA), EC 2.3.1.85
   acyl carrier protein + Malonyl-CoA <=> CoA + Malonyl-[acyl-carrier protein]  (cytosol)
   Genes: BCH308197_RS27960

10. acetyl-[acyl-carrier-protein]: malonateS-[acyl-carrier-protein]transferase (ACACPT)
   Malonate + Acetyl-ACP <=> Acetate + Malonyl-[acyl-carrier protein]  (cytosol)
   Genes: WP_000581401.1

11. Acetyl Coenzyme A Acp Transacylase (ACOATA), EC 2.3.1.38
   acyl carrier protein + Acetyl-CoA <=> Acetyl-ACP + CoA  (cytosol)
   Genes: BCH308197_RS22095 and BCH308197_RS22090

12. (3S)-3-Hydroxyacyl-CoA:NAD+ oxidoreductase (HACLCOAOR)
   (S)-3-Hydroxyacyl-CoA + NAD+ <=> 3-Oxoacyl-CoA + H+ + NADH  (cytosol)
   Genes: BCH308197_RS15025 or WP_000486346.1

13. (3R)-3-Hydroxyacyl-CoA:NADP+ oxidoreductase (HACOAOR)
   NADP+ + (R)-3-Hydroxyacyl-CoA <=> 3-Oxoacyl-CoA + H+ + NADPH  (cytosol)
   Genes: BCH308197_RS21265 or WP_000250412.1

14. (S)-3-Hydroxybutanoyl-CoA:NADP+ oxidoreductase (HBCOAOR)
   3-Hydroxybutanoyl-CoA + NADP+ <=> Acetoacetyl-CoA + 2 H+ + NADPH  (cytosol)
   Genes: WP_000538851.1 or BCH308197_RS12655

15. Palmitoyl-CoA:retinol O-acyltransferase (PCOAAT)
   O2 + Palmitoyl-CoA (n-C16:0CoA) + All-trans-Retinol => Retinyl Palmitate + CoA + H2O  (cytosol)
   Genes: WP_000067214.1 or BCH308197_RS12440